One subsystem of Treponema_bryantii_NK4A124_[TrebryNK4A124_FD]-draft (thh32/MiMiC2), a genome-scale metabolic model of Treponema bryantii NK4A124: 8 reactions and 1 gene.

1. chitobiose N-acetylglucosaminohydrolase, EC 3.2.1.52, 3.2.1.29, 3.2.1.30
   H2O + Chitobiose => 2 N-Acetyl-D-glucosamine  (cytosol)
   Genes: scaffold00002_322345_321059
   KEGG R00022, R06141; MetaNetX MNXR95628

2. beta-D-Galactosyl-1,4-beta-D-glucosylceramide N-acetylhexosaminohydrolase, EC 3.2.1.52, 3.2.1.29, 3.2.1.30
   H2O + GA2 => N-Acetyl-D-chondrosamine + LacCer  (cytosol)
   Genes: scaffold00002_322345_321059
   KEGG R03492, R06001; MetaNetX MNXR108207

3. Trihexosylceramide N-acetylhexosaminohydrolase, EC 3.2.1.52, 3.2.1.29, 3.2.1.30
   H2O + Globoside => N-Acetyl-D-chondrosamine + Trihexosylceramide  (cytosol)
   Genes: scaffold00002_322345_321059
   KEGG R04184, R05963; MetaNetX MNXR108717

4. N-Acetyl-D-galactosaminyl-(N-acetylneuraminyl)-D-galactosyl-D- glucosylceramide N-acetylhexosaminohydrolase, EC 3.2.1.52, 3.2.1.29, 3.2.1.30
   H2O + GM2 => N-Acetyl-D-chondrosamine + GM3  (cytosol)
   Genes: scaffold00002_322345_321059
   KEGG R04586, R06004; MetaNetX MNXR108983

5. chitobiose N-acetylglucosaminohydrolase, EC 3.2.1.52, 3.2.1.29, 3.2.1.30
   H2O + Chitobiose => 2 N-Acetyl-beta-D-glucosamine  (cytosol)
   Genes: scaffold00002_322345_321059

6. beta-D-Galactosyl-1,4-beta-D-glucosylceramide N-acetylhexosaminohydrolase, EC 3.2.1.52, 3.2.1.29, 3.2.1.30
   H2O + GA2 => LacCer + N-Acetyl-beta-D-galactosamine  (cytosol)
   Genes: scaffold00002_322345_321059

7. Trihexosylceramide N-acetylhexosaminohydrolase, EC 3.2.1.52, 3.2.1.29, 3.2.1.30
   H2O + Globoside => Trihexosylceramide + N-Acetyl-beta-D-galactosamine  (cytosol)
   Genes: scaffold00002_322345_321059

8. N-Acetyl-D-galactosaminyl-(N-acetylneuraminyl)-D-galactosyl-D- glucosylceramide N-acetylhexosaminohydrolase, EC 3.2.1.52, 3.2.1.29, 3.2.1.30
   H2O + GM2 => GM3 + N-Acetyl-beta-D-galactosamine  (cytosol)
   Genes: scaffold00002_322345_321059

Subsystem: chitin degradation II (Vibrio)